One subsystem of Path2Models BMID000000141249, a genome-scale metabolic model of Riemerella anatipestifer (strain ATCC 11845 / DSM 15868 / JCM 9532 / NCTC 11014): 7 reactions and 5 genes.
The model assigns no subsystems; reactions are grouped by the KEGG pathway of their KEGG reaction, so a group may be only a fragment of its pathway. Arrows are two-way because the pipeline did not curate directions.

reaction | equation | compartment | EC | gene rule | PMID
(5-Glutamyl)-peptide:amino-acid 5-glutamyltransferase | H2O + R-S-Glutathione ⇌ H(+) + R-S-Cysteinylglycine + L-glutamate | intracellular | 2.3.2.2 | ggt [Riean_0229] | -
R04951 | H2O + R-S-Cysteinylglycine ⇌ S-alkyl-L-cysteine + glycine | intracellular | 3.4.11.1, 3.4.11.2, 3.4.11.23, 3.4.13.- | RIEAN_RS03050 [Riean_0608] or RIEAN_RS02650 [Riean_0533] | -
L-cysteinylglycine dipeptidase | H2O + L-cysteinylglycine ⇌ glycine + L-cysteine zwitterion | intracellular | 3.4.11.1, 3.4.11.2, 3.4.11.23, 3.4.13.-, 3.4.13.18, 3.4.13.3 | RIEAN_RS03050 [Riean_0608] or RIEAN_RS02650 [Riean_0533] | -
glutathione gamma-glutamylaminopeptidase | H2O + glutathione ⇌ L-cysteinylglycine + L-glutamate | intracellular | 2.3.2.2, 3.4.11.4, 3.4.19.13 | ggt [Riean_0229] | -
glutathione:L-amino-acid 5-glutamyltransferase | H(+) + an L-amino acid + glutathione ⇌ 5-L-glutamyl amino acid + L-cysteinylglycine | intracellular | 2.3.2.2 | ggt [Riean_0229] | -
glutathione:hydrogen-peroxide oxidoreductase | hydrogen peroxide + 2 glutathione ⇌ glutathione disulfide(2-) + 2 H2O | intracellular | 1.11.1.9 | RIEAN_RS03400 [Riean_0677] | -
Isocitrate:NADP+ oxidoreductase (decarboxylating) | CO(2) + 2-oxoglutarate + NADPH ⇌ NADP(+) + isocitrate(3-) | intracellular | 1.1.1.42 | RIEAN_RS00975 [Riean_0199] | -

Subsystem: Glutathione metabolism